# Cardiolipin Biosynthesis CL(i-12:0/a-25:0/i-21:0/i-21:0) (SMP0051022, PW051930)

Organism: Homo sapiens
Category: Metabolite Pathway / Disease

## Reactions
1. NADH + Dihydroxyacetone phosphate + Hydrogen Ion => NAD + Glycerol 3-phosphate; enzyme: Glycerol-3-phosphate dehydrogenase [NAD(+)], cytoplasmic (GPD1)
2. Isododecanoyl-CoA + Glycerol 3-phosphate => Coenzyme A + LPA(i-12:0/0:0); enzyme: Glycerol-3-phosphate acyltransferase 1, mitochondrial (GPAM)
3. LPA(i-12:0/0:0) + Anteisopentacosanoyl-CoA => Coenzyme A + PA(i-12:0/a-25:0); enzyme: 1-acyl-sn-glycerol-3-phosphate acyltransferase epsilon (AGPAT5)
4. PA(i-12:0/a-25:0) + Cytidine triphosphate => CDP-DG(i-12:0/a-25:0) + Pyrophosphate; enzyme: Phosphatidate cytidylyltransferase 2 (CDS2); EC 2.7.7.41
5. CDP-DG(i-12:0/a-25:0) + Glycerol 3-phosphate => Cytidine monophosphate + PGP(i-12:0/a-25:0); enzyme: CDP-diacylglycerol--glycerol-3-phosphate 3-phosphatidyltransferase, mitochondrial (PGS1); EC 2.7.8.5
6. Water + PGP(i-12:0/a-25:0) => PG(i-12:0/a-25:0) + Phosphate; enzyme: Phosphatidylglycerophosphatase and protein-tyrosine phosphatase 1 (PTPMT1)
7. CDP-DG(i-21:0/i-21:0) + PG(i-12:0/a-25:0) => Cytidine monophosphate + CL(i-12:0/a-25:0/i-21:0/i-21:0); enzyme: Cardiolipin synthase (CRLS1)

## Linked pathways
Glycolysis via Dihydroxyacetone phosphate

## Proteins
Phosphatidate cytidylyltransferase 2 (CDS2, O95674); Cardiolipin synthase (CRLS1, Q9UJA2); CDP-diacylglycerol--glycerol-3-phosphate 3-phosphatidyltransferase, mitochondrial (PGS1, Q32NB8); Glycerol-3-phosphate acyltransferase 1, mitochondrial (GPAM, Q9HCL2); Glycerol-3-phosphate dehydrogenase [NAD(+)], cytoplasmic (GPD1, P21695); Phosphatidylglycerophosphatase and protein-tyrosine phosphatase 1 (PTPMT1, Q8WUK0); 1-acyl-sn-glycerol-3-phosphate acyltransferase epsilon (AGPAT5, Q9NUQ2)

## Metabolites
Anteisopentacosanoyl-CoA; CDP-DG(i-12:0/a-25:0); CDP-DG(i-21:0/i-21:0); CL(i-12:0/a-25:0/i-21:0/i-21:0); Coenzyme A; Cytidine monophosphate; Cytidine triphosphate; Dihydroxyacetone phosphate; Glycerol 3-phosphate; Hydrogen Ion; Isododecanoyl-CoA; LPA(i-12:0/0:0); NAD; NADH; PA(i-12:0/a-25:0); PG(i-12:0/a-25:0); PGP(i-12:0/a-25:0); Phosphate; Pyrophosphate; Water

## Summary
Cardiolipin (CL) is an important component of the inner mitochondrial membrane where it constitutes about 20% of the total lipid composition. It is essential for the optimal function of numerous enzymes that are involved in mitochondrial energy metabolism. (Wikipedia) Cardiolipin biosynthesis occurs mainly in the mitochondria, but there also exists an alternative synthesis route for CDP-diacylglycerol that takes place in the endoplasmic reticulum. This second route may supplement this pathway. All membrane-localized enzymes are coloured dark green in the image. First, dihydroxyacetone phosphate (or glycerone phosphate) from glycolysis is used by the cytosolic enzyme glycerol-3-phosphate dehydrogenase [NAD(+)] to synthesize sn-glycerol 3-phosphate. Second, the mitochondrial outer membrane enzyme glycerol-3-phosphate acyltransferase esterifies an acyl-group to the sn-1 position of sn-glycerol 3-phosphate to form 1-acyl-sn-glycerol 3-phosphate (lysophosphatidic acid or LPA). Third, the enzyme 1-acyl-sn-glycerol-3-phosphate acyltransferase converts LPA into phosphatidic acid (PA or 1,2-diacyl-sn-glycerol 3-phosphate) by esterifying an acyl-group to the sn-2 position of the glycerol backbone. PA is then transferred to the inner mitochondrial membrane to continue cardiolipin synthesis. Fourth, magnesium-dependent phosphatidate cytidylyltransferase catalyzes the conversion of PA into CDP-diacylglycerol. Fifth, CDP-diacylglycerol--glycerol-3-phosphate 3-phosphatidyltransferase synthesizes phosphatidylglycerophosphate (PGP). Sixth, phosphatidylglycerophosphatase and protein-tyrosine phosphatase dephosphorylates PGP to form phosphatidylglycerol (PG). Last, cardiolipin synthase catalyzes the synthesis of cardiolipin by transferring a phosphatidyl group from a second CDP-diacylglycerol to PG. It requires a divalent metal cation cofactor. Newly synthesized cardiolipins undergo remodeling, a process carried out by the enzyme tafazzin. A mutated tafazzin gene disrupts this post-synthetic remodeling and causes Barth syndrome (BTHS), an X-linked human disease (PMID: 16973164). BTHS patients seem to lack acyl specificity and consequently, many potential cardiolipin species can exist (PMID: 16226238).

## References
PMID 16678169, PMID 21173190, PMID 22409430, PMID 18238778, PMID 16460752, PMID 24549054, PMID 7772607, PMID 14702039, PMID 17974005